Purine synthesis in Weissella cibaria KACC 11862
Subsystem of AGORA 1.03 Weissella cibaria KACC 11862, a genome-scale metabolic model of Weissella cibaria KACC 11862. It holds 11 reactions and 14 genes.

- N6-(1,2-Dicarboxyethyl)-AMP <=> AMP + Fumarate in the cytosol. adenylsuccinate lyase (EC 4.3.2.2), encoded by 911104.3.peg.1744 or 911104.3.peg.303.
- (S)-2-[5-Amino-1-(5-phospho-D-ribosyl)imidazole-4-carboxamido]succinate <=> 5-Amino-1-(5-Phospho-D-ribosyl)imidazole-4-carboxamide + Fumarate in the cytosol. adenylosuccinate lyase (EC 4.3.2.2), encoded by 911104.3.peg.1744 or 911104.3.peg.303.
- 10-Formyltetrahydrofolate + 5-Amino-1-(5-Phospho-D-ribosyl)imidazole-4-carboxamide <=> 5-Formamido-1-(5-phospho-D-ribosyl)imidazole-4-carboxamide + 5,6,7,8-Tetrahydrofolate in the cytosol. Phosphoribosylaminoimidazolecarboxamide Formyltransferase (EC 2.1.2.3), encoded by 911104.3.peg.1084.
- H2O + IMP <=> 5-Formamido-1-(5-phospho-D-ribosyl)imidazole-4-carboxamide in the cytosol. IMP Cyclohydrolase (EC 2.1.2.3, 3.5.4.10), encoded by 911104.3.peg.1084.
- L-glutamine + H2O + 5-Phospho-alpha-D-ribose 1-diphosphate => L-glutamate(1-) + Diphosphate + 5-Phospho-beta-D-ribosylamine in the cytosol. Glutamine Phosphoribosyldiphosphate Amidotransferase (EC 2.4.2.14), encoded by 911104.3.peg.1081.
- ATP + Glycine + 5-Phospho-beta-D-ribosylamine => ADP + N1-(5-Phospho-D-ribosyl)glycinamide + H+ + phosphate in the cytosol. phosphoribosylglycinamide synthetase, encoded by 911104.3.peg.1085.
- 10-Formyltetrahydrofolate + N1-(5-Phospho-D-ribosyl)glycinamide => N2-Formyl-N1-(5-phospho-D-ribosyl)glycinamide + H+ + 5,6,7,8-Tetrahydrofolate in the cytosol. phosphoribosylglycinamide formyltransferase, irreversible, encoded by 911104.3.peg.1083.
- ATP + N2-Formyl-N1-(5-phospho-D-ribosyl)glycinamide + L-glutamine + H2O => ADP + 2-(Formamido)-N1-(5-phospho-D-ribosyl)acetamidine + L-glutamate(1-) + H+ + phosphate in the cytosol. Phosphoribosylformylglycinamidine Synthase (EC 6.3.5.3), encoded by 911104.3.peg.1078 or 911104.3.peg.1079 or 911104.3.peg.1080.
- ATP + 2-(Formamido)-N1-(5-phospho-D-ribosyl)acetamidine => ADP + 5-amino-1-(5-phospho-D-ribosyl)imidazole + 2 H+ + phosphate in the cytosol. phosphoribosylaminoimidazole synthase (EC 6.3.3.1), encoded by 911104.3.peg.1082.
- 5-amino-1-(5-phospho-D-ribosyl)imidazole + ATP + Bicarbonate => 5-amino-1-(5-phospho-D-ribosyl)imidazole-4-carboxylate + ADP + H+ + phosphate in the cytosol. Phosphoribosylaminoimidazole carboxylase, encoded by 911104.3.peg.1075 or 911104.3.peg.1076 or 911104.3.peg.1356.
- 5-amino-1-(5-phospho-D-ribosyl)imidazole-4-carboxylate + L-aspartate(1-) + ATP => (S)-2-[5-Amino-1-(5-phospho-D-ribosyl)imidazole-4-carboxamido]succinate + ADP + H+ + phosphate in the cytosol. phosphoribosylaminoimidazolesuccinocarboxamide synthase (EC 6.3.2.6), encoded by 911104.3.peg.1077.

Genes: 911104.3.peg.1744, 911104.3.peg.303, 911104.3.peg.1084, 911104.3.peg.1075, 911104.3.peg.1076, 911104.3.peg.1356, 911104.3.peg.1083, 911104.3.peg.1081, 911104.3.peg.1085, 911104.3.peg.1082, 911104.3.peg.1077, 911104.3.peg.1078, 911104.3.peg.1079, 911104.3.peg.1080